Organism: Mus musculus
Category: Metabolite Pathway / Metabolic

## Description
A triglyceride (TG, triacylglycerol, TAG, or triacylglyceride) is an ester derived from glycerol and three fatty acids. Triglycerides are the main constituents of body fat in humans and other animals, as well as vegetable fat. They are also present in the blood to enable the bidirectional transference of adipose fat and blood glucose from the liver, and are a major component of human skin oils (Wikipedia). De novo biosynthesis of triglycerides is also known as the phosphatidic acid pathway, and it is mainly associated with the liver and adipose tissue. All membrane-localized enzymes are coloured dark green in the image. First, dihydroxyacetone phosphate (or glycerone phosphate) from glycolysis is used by the cytosolic enzyme glycerol-3-phosphate dehydrogenase [NAD(+)] to synthesize sn-glycerol 3-phosphate. Second, the mitochondrial outer membrane enzyme glycerol-3-phosphate acyltransferase esterifies an acyl-group to the sn-1 position of sn-glycerol 3-phosphate to form 1-acyl-sn-glycerol 3-phosphate (lysophosphatidic acid or LPA). The next three steps are localized to the endoplasmic reticulum membrane. The enzyme 1-acyl-sn-glycerol-3-phosphate acyltransferase converts LPA into phosphatidic acid (1,2-diacyl-sn-glycerol 3-phosphate) by esterifying an acyl-group to the sn-2 position of the glycerol backbone. Next, magnesium-dependent phosphatidate phosphatase catalyzes the conversion of phosphatidic acid into diacylglycerol. Last, the enzyme diacylglycerol O-acyltransferase synthesizes triacylglycerol from diacylglycerol and a fatty acyl-CoA.

## Proteins
Diacylglycerol O-acyltransferase 1 (Dgat1, Q9Z2A7); Glycerol-3-phosphate acyltransferase 1, mitochondrial (Gpam, Q61586); Phosphatidate phosphatase LPIN1 (Lpin1, Q91ZP3); 1-acyl-sn-glycerol-3-phosphate acyltransferase beta (Agpat2, Q8K3K7); Glycerol-3-phosphate dehydrogenase [NAD(+)], cytoplasmic (Gpd1, P13707)

## Metabolites
Adrenoyl-CoA; Coenzyme A; DG(20:5(5Z,8Z,11Z,14Z,17Z)/22:4(7Z,10Z,13Z,16Z)/0:0); Dihydroxyacetone phosphate; Eicosapentaenoyl-CoA; Glycerol 3-phosphate; Hydrogen Ion; LPA(20:5(5Z,8Z,11Z,14Z,17Z)/0:0); NAD; NADH; Osbondoyl-CoA; PA(20:5(5Z,8Z,11Z,14Z,17Z)/22:4(7Z,10Z,13Z,16Z)); Phosphate; TG(20:5(5Z,8Z,11Z,14Z,17Z)/22:4(7Z,10Z,13Z,16Z)/22:5(4Z,7Z,10Z,13Z,16Z)); Water

## Reactions
1. NADH + Dihydroxyacetone phosphate + Hydrogen Ion => NAD + Glycerol 3-phosphate; enzyme: Glycerol-3-phosphate dehydrogenase [NAD(+)], cytoplasmic (Gpd1)
2. Eicosapentaenoyl-CoA + Glycerol 3-phosphate => Coenzyme A + LPA(20:5(5Z,8Z,11Z,14Z,17Z)/0:0); enzyme: Glycerol-3-phosphate acyltransferase 1, mitochondrial (Gpam)
3. Transport: LPA(20:5(5Z,8Z,11Z,14Z,17Z)/0:0) [Mitochondrial Outer Membrane] => LPA(20:5(5Z,8Z,11Z,14Z,17Z)/0:0) [Endoplasmic Reticulum Membrane]
4. Adrenoyl-CoA + LPA(20:5(5Z,8Z,11Z,14Z,17Z)/0:0) => Coenzyme A + PA(20:5(5Z,8Z,11Z,14Z,17Z)/22:4(7Z,10Z,13Z,16Z)); enzyme: 1-acyl-sn-glycerol-3-phosphate acyltransferase beta (Agpat2)
5. Water + PA(20:5(5Z,8Z,11Z,14Z,17Z)/22:4(7Z,10Z,13Z,16Z)) => DG(20:5(5Z,8Z,11Z,14Z,17Z)/22:4(7Z,10Z,13Z,16Z)/0:0) + Phosphate; enzyme: Phosphatidate phosphatase LPIN1 (Lpin1)
6. Osbondoyl-CoA + DG(20:5(5Z,8Z,11Z,14Z,17Z)/22:4(7Z,10Z,13Z,16Z)/0:0) => Coenzyme A + TG(20:5(5Z,8Z,11Z,14Z,17Z)/22:4(7Z,10Z,13Z,16Z)/22:5(4Z,7Z,10Z,13Z,16Z)); enzyme: Diacylglycerol O-acyltransferase 1 (Dgat1)

## Linked pathways
Glycolysis via Dihydroxyacetone phosphate

## References
PMID 8944226, PMID 3027100, PMID 3755721, PMID 3015943, PMID 11792863, PMID 11138012, PMID 16141072

Pathway: De Novo Triacylglycerol Biosynthesis TG(20:5(5Z,8Z,11Z,14Z,17Z)/22:4(7Z,10Z,13Z,16Z)/22:5(4Z,7Z,10Z,13Z,16Z)) (SMP0068219, PW069229)